AGORA2 Streptococcus agalactiae CCUG 37742: Fatty acid synthesis
Organism: Streptococcus agalactiae CCUG 37742
120 reactions and 9 genes.

reaction | equation | compartment | EC | gene rule | PMID
10-methyl-undecanoyl-ACPmalonyl-[acyl-carrier-protein] C-acyltransferase (decarboxylating) | 10-methyl-undecanoyl-ACP + H+ + Malonyl-[acyl-carrier protein] → 12-methyl-3-oxo-tridecanoyl-ACP + acyl carrier protein + CO2 | cytosol | 2.3.1.41 | SAG0065_RS120060 and (SAG0065_RS112005 or SAG0065_RS120085) | -
12-methyl-3-oxo-tridecanoyl-ACPNADP+ oxidoreductase | 12-methyl-3-oxo-tridecanoyl-ACP + H+ + NADPH ⇌ 12-methyl-3-hydroxy-tridecanoyl-ACP + NADP+ | cytosol | 1.1.1.100 | SAG0065_RS120080 or SAG0065_RS111970 | -
12-methyl-tridecanoyl-ACPmalonyl-[acyl-carrier-protein] C-acyltransferase (decarboxylating) | 12-methyl-tridecanoyl-ACP + H+ + Malonyl-[acyl-carrier protein] → 14-methyl-3-oxo-pentadecanoyl-ACP + acyl carrier protein + CO2 | cytosol | 2.3.1.41 | SAG0065_RS120060 and (SAG0065_RS120085 or SAG0065_RS112005) | -
14-methyl-3-oxo-pentadecanoyl-ACPNADP+ oxidoreductase | 14-methyl-3-oxo-pentadecanoyl-ACP + H+ + NADPH ⇌ 14-methyl-3-hydroxy-pentadecanoyl-ACP + NADP+ | cytosol | 1.1.1.100 | SAG0065_RS111970 or SAG0065_RS120080 | -
2-methylpropionyl-ACPmalonyl-[acyl-carrier-protein] C-acyltransferase (decarboxylating) | 2-methylpropionyl-ACP,isobutyryl-ACP + H+ + Malonyl-[acyl-carrier protein] → 4-methyl-3-oxo-pentanoyl-ACP + acyl carrier protein + CO2 | cytosol | 2.3.1.41 | SAG0065_RS120060 and (SAG0065_RS112005 or SAG0065_RS120085) | -
4-methyl-3-oxo-pentanoyl-ACPNADP+ oxidoreductase | 4-methyl-3-oxo-pentanoyl-ACP + H+ + NADPH ⇌ 4-methyl-3-hydroxy-pentanoyl-ACP + NADP+ | cytosol | 1.1.1.100 | SAG0065_RS111970 or SAG0065_RS120080 | -
3-methylbutanoyl-ACPmalonyl-[acyl-carrier-protein] C-acyltransferase (decarboxylating) | 3-methylbutanoyl-ACP,isovaleryl-ACP + H+ + Malonyl-[acyl-carrier protein] → 5-methyl-3-oxo-hexanoyl-ACP + acyl carrier protein + CO2 | cytosol | 2.3.1.41 | (SAG0065_RS112005 or SAG0065_RS120085) and SAG0065_RS120060 | -
5-methyl-3-oxo-hexanoyl-ACPNADP+ oxidoreductase | 5-methyl-3-oxo-hexanoyl-ACP + H+ + NADPH ⇌ 5-methyl-3-hydroxy-hexanoyl-ACP + NADP+ | cytosol | 1.1.1.100 | SAG0065_RS120080 or SAG0065_RS111970 | -
5-methyl-3-hydroxy-hexanoyl-ACP hydro-lyase | 5-methyl-3-hydroxy-hexanoyl-ACP → 5-methyl-trans-hex-2-enoyl-ACP + H2O | cytosol | 4.2.1.59 | - | -
5-methyl-trans-hex-2-enoyl-ACPNAD+ oxidoreductase (A-specific) | 5-methyl-trans-hex-2-enoyl-ACP + H+ + NADH → 5-methyl-hexanoyl-ACP + NAD+ | cytosol | 1.3.1.9 | - | -
5-methyl-hexanoyl-ACPmalonyl-[acyl-carrier-protein] C-acyltransferase (decarboxylating) | 5-methyl-hexanoyl-ACP + H+ + Malonyl-[acyl-carrier protein] → 7-methyl-3-oxo-octanoyl-ACP + acyl carrier protein + CO2 | cytosol | 2.3.1.41 | (SAG0065_RS112005 or SAG0065_RS120085) and SAG0065_RS120060 | -
7-methyl-3-oxo-octanoyl-ACPNADP+ oxidoreductase | 7-methyl-3-oxo-octanoyl-ACP + H+ + NADPH ⇌ 7-methyl-3-hydroxy-octanoyl-ACP + NADP+ | cytosol | 1.1.1.100 | SAG0065_RS111970 or SAG0065_RS120080 | -
7-methyl-3-hydroxy-octanoyl-ACP hydro-lyase | 7-methyl-3-hydroxy-octanoyl-ACP → 7-methyl-trans-oct-2-enoyl-ACP + H2O | cytosol | 4.2.1.59 | - | -
7-methyl-trans-oct-2-enoyl-ACPNAD+ oxidoreductase (A-specific) | 7-methyl-trans-oct-2-enoyl-ACP + H+ + NADH → 7-methyl-octanoyl-ACP + NAD+ | cytosol | 1.3.1.9 | - | -
7-methyl-octanoyl-ACPmalonyl-[acyl-carrier-protein] C-acyltransferase (decarboxylating) | 7-methyl-octanoyl-ACP + H+ + Malonyl-[acyl-carrier protein] → 9-methyl-3-oxo-decanoyl-ACP + acyl carrier protein + CO2 | cytosol | 2.3.1.41 | (SAG0065_RS112005 or SAG0065_RS120085) and SAG0065_RS120060 | -
9-methyl-3-oxo-decanoyl-ACPNADP+ oxidoreductase | 9-methyl-3-oxo-decanoyl-ACP + H+ + NADPH ⇌ 9-methyl-3-hydroxy-decanoyl-ACP + NADP+ | cytosol | 1.1.1.100 | SAG0065_RS111970 or SAG0065_RS120080 | -
9-methyl-3-hydroxy-decanoyl-ACP hydro-lyase | 9-methyl-3-hydroxy-decanoyl-ACP → 9-methyl-trans-dec-2-enoyl-ACP + H2O | cytosol | 4.2.1.59 | - | -
9-methyl-trans-dec-2-enoyl-ACPNAD+ oxidoreductase (A-specific) | 9-methyl-trans-dec-2-enoyl-ACP + H+ + NADH → 9-methyl-decanoyl-ACP + NAD+ | cytosol | 1.3.1.9 | - | -
9-methyl-decanoyl-ACPmalonyl-[acyl-carrier-protein] C-acyltransferase (decarboxylating) | 9-methyl-decanoyl-ACP + H+ + Malonyl-[acyl-carrier protein] → 11-methyl-3-oxo-dodecanoyl-ACP + acyl carrier protein + CO2 | cytosol | 2.3.1.41 | (SAG0065_RS112005 or SAG0065_RS120085) and SAG0065_RS120060 | -
11-methyl-3-oxo-dodecanoyl-ACPNADP+ oxidoreductase | 11-methyl-3-oxo-dodecanoyl-ACP + H+ + NADPH ⇌ 11-methyl-3-hydroxy-dodecanoyl-ACP + NADP+ | cytosol | 1.1.1.100 | SAG0065_RS111970 or SAG0065_RS120080 | -
11-methyl-3-hydroxy-dodecanoyl-ACP hydro-lyase | 11-methyl-3-hydroxy-dodecanoyl-ACP → 11-methyl-trans-dodec-2-enoyl-ACP + H2O | cytosol | 4.2.1.59 | - | -
11-methyl-trans-dodec-2-enoyl-ACPNAD+ oxidoreductase (A-specific) | 11-methyl-trans-dodec-2-enoyl-ACP + H+ + NADH → 11-methyl-dodecanoyl-ACP + NAD+ | cytosol | 1.3.1.9 | - | -
11-methyl-dodecanoyl-ACPmalonyl-[acyl-carrier-protein] C-acyltransferase (decarboxylating) | 11-methyl-dodecanoyl-ACP + H+ + Malonyl-[acyl-carrier protein] → 13-methyl-3-oxo-tetra-decanoyl-ACP + acyl carrier protein + CO2 | cytosol | 2.3.1.41 | (SAG0065_RS112005 or SAG0065_RS120085) and SAG0065_RS120060 | -
13-methyl-3-oxo-tetra-decanoyl-ACPNADP+ oxidoreductase | 13-methyl-3-oxo-tetra-decanoyl-ACP + H+ + NADPH ⇌ 13-methyl-3-hydroxy-tetra-decanoyl-ACP + NADP+ | cytosol | 1.1.1.100 | SAG0065_RS120080 or SAG0065_RS111970 | -
13-methyl-3-hydroxy-tetra-decanoyl-ACP hydro-lyase | 13-methyl-3-hydroxy-tetra-decanoyl-ACP → 13-methyl-trans-tetra-dec-2-enoyl-ACP + H2O | cytosol | 4.2.1.59 | - | -
13-methyl-trans-tetra-dec-2-enoyl-ACPNAD+ oxidoreductase (A-specific) | 13-methyl-trans-tetra-dec-2-enoyl-ACP + H+ + NADH → 13-methyl-tetra-decanoyl-ACP + NAD+ | cytosol | 1.3.1.9 | - | -
13-methyl-tetra-decanoyl-ACPmalonyl-[acyl-carrier-protein] C-acyltransferase (decarboxylating) | 13-methyl-tetra-decanoyl-ACP + H+ + Malonyl-[acyl-carrier protein] → 15-methyl-3-oxo-hexa-decanoyl-ACP + acyl carrier protein + CO2 | cytosol | 2.3.1.41 | (SAG0065_RS120085 or SAG0065_RS112005) and SAG0065_RS120060 | -
15-methyl-3-oxo-hexa-decanoyl-ACPNADP+ oxidoreductase | 15-methyl-3-oxo-hexa-decanoyl-ACP + H+ + NADPH ⇌ 15-methyl-3-hydroxy-hexa-decanoyl-ACP + NADP+ | cytosol | 1.1.1.100 | SAG0065_RS120080 or SAG0065_RS111970 | -
15-methyl-3-hydroxy-hexa-decanoyl-ACP hydro-lyase | 15-methyl-3-hydroxy-hexa-decanoyl-ACP → 15-methyl-trans-hexa-dec-2-enoyl-ACP + H2O | cytosol | 4.2.1.59 | - | -
15mtpalm2eACP[c][e]:nad[c]P+ oxidoreductase (A-specific) | 15-methyl-trans-hexa-dec-2-enoyl-ACP + H+ + NADPH → 15-methyl-hexa-decanoyl-ACP + NADP+ | cytosol | 1.3.1.10 | - | -
4-methyl-3-oxo-hexanoyl-ACPmalonyl-[acyl-carrier-protein] C-acyltransferase (decarboxylating) | 2-methylbutanoyl-ACP,2-methylbutyryl-ACP + H+ + Malonyl-[acyl-carrier protein] → 4-methyl-3-oxo-hexanoyl-ACP + acyl carrier protein + CO2 | cytosol | 2.3.1.41 | SAG0065_RS120060 and (SAG0065_RS120085 or SAG0065_RS112005) | -
4-methyl-3-oxo-hexanoyl-ACPNADP+ oxidoreductase | 4-methyl-3-oxo-hexanoyl-ACP + H+ + NADPH ⇌ 4-methyl-3-hydroxy-hexanoyl-ACP + NADP+ | cytosol | 1.1.1.100 | SAG0065_RS120080 or SAG0065_RS111970 | -
4-methyl-3-hydroxy-hexanoyl-ACP hydro-lyase | 4-methyl-3-hydroxy-hexanoyl-ACP → 4-methyl-trans-hex-2-enoyl-ACP + H2O | cytosol | 4.2.1.59 | - | -
4-methyl-trans-hex-2-enoyl-ACPNAD+ oxidoreductase (A-specific) | 4-methyl-trans-hex-2-enoyl-ACP + H+ + NADH → 4-methyl-hexanoyl-ACP + NAD+ | cytosol | 1.3.1.9 | - | -
4-methyl-hexanoyl-ACPmalonyl-[acyl-carrier-protein] C-acyltransferase (decarboxylating) | 4-methyl-hexanoyl-ACP + H+ + Malonyl-[acyl-carrier protein] → 6-methyl-3-oxo-octanoyl-ACP + acyl carrier protein + CO2 | cytosol | 2.3.1.41 | SAG0065_RS120060 and (SAG0065_RS112005 or SAG0065_RS120085) | -
6-methyl-3-oxo-octanoyl-ACPNADP+ oxidoreductase | 6-methyl-3-oxo-octanoyl-ACP + H+ + NADPH ⇌ 6-methyl-3-hydroxy-octanoyl-ACP + NADP+ | cytosol | 1.1.1.100 | SAG0065_RS111970 or SAG0065_RS120080 | -
6-methyl-3-hydroxy-octanoyl-ACP hydro-lyase | 6-methyl-3-hydroxy-octanoyl-ACP → 6-methyl-trans-oct-2-enoyl-ACP + H2O | cytosol | 4.2.1.59 | - | -
6-methyl-trans-oct-2-enoyl-ACPNAD+ oxidoreductase (A-specific) | 6-methyl-trans-oct-2-enoyl-ACP + H+ + NADH → 6-methyl-octanoyl-ACP + NAD+ | cytosol | 1.3.1.9 | - | -
6-methyl-octanoyl-ACPmalonyl-[acyl-carrier-protein] C-acyltransferase (decarboxylating) | 6-methyl-octanoyl-ACP + H+ + Malonyl-[acyl-carrier protein] → 8-methyl-3-oxo-decanoyl-ACP + acyl carrier protein + CO2 | cytosol | 2.3.1.41 | SAG0065_RS120060 and (SAG0065_RS120085 or SAG0065_RS112005) | -
8-methyl-3-oxo-decanoyl-ACPNADP+ oxidoreductase | 8-methyl-3-oxo-decanoyl-ACP + H+ + NADPH ⇌ 8-methyl-3-hydroxy-decanoyl-ACP + NADP+ | cytosol | 1.1.1.100 | SAG0065_RS111970 or SAG0065_RS120080 | -
8-methyl-3-hydroxy-decanoyl-ACP hydro-lyase | 8-methyl-3-hydroxy-decanoyl-ACP → 8-methyl-trans-dec-2-enoyl-ACP + H2O | cytosol | 4.2.1.59 | - | -
8-methyl-trans-dec-2-enoyl-ACPNAD+ oxidoreductase (A-specific) | 8-methyl-trans-dec-2-enoyl-ACP + H+ + NADH → 8-methyl-decanoyl-ACP + NAD+ | cytosol | 1.3.1.9 | - | -
8-methyl-decanoyl-ACPmalonyl-[acyl-carrier-protein] C-acyltransferase (decarboxylating) | 8-methyl-decanoyl-ACP + H+ + Malonyl-[acyl-carrier protein] → 10-methyl-3-oxo-dodecanoyl-ACP + acyl carrier protein + CO2 | cytosol | 2.3.1.41 | SAG0065_RS120060 and (SAG0065_RS112005 or SAG0065_RS120085) | -
10-methyl-3-oxo-dodecanoyl-ACPNADP+ oxidoreductase | 10-methyl-3-oxo-dodecanoyl-ACP + H+ + NADPH ⇌ 10-methyl-3-hydroxy-dodecanoyl-ACP + NADP+ | cytosol | 1.1.1.100 | SAG0065_RS111970 or SAG0065_RS120080 | -
10-methyl-3-hydroxy-dodecanoyl-ACP hydro-lyase | 10-methyl-3-hydroxy-dodecanoyl-ACP → 10-methyl-trans-dodec-2-enoyl-ACP + H2O | cytosol | 4.2.1.59 | - | -
10mtddec2eACP[c][e]:nad[c]P+ oxidoreductase (A-specific) | 10-methyl-trans-dodec-2-enoyl-ACP + H+ + NADPH → 10-methyl-dodecanoyl-ACP + NADP+ | cytosol | 1.3.1.10 | - | -
10-methyl-dodecanoyl-ACPmalonyl-[acyl-carrier-protein] C-acyltransferase (decarboxylating) | 10-methyl-dodecanoyl-ACP + H+ + Malonyl-[acyl-carrier protein] → 12-methyl-3-oxo-tetra-decanoyl-ACP + acyl carrier protein + CO2 | cytosol | 2.3.1.41 | SAG0065_RS120060 and (SAG0065_RS120085 or SAG0065_RS112005) | -
12-methyl-3-oxo-tetra-decanoyl-ACPNADP+ oxidoreductase | 12-methyl-3-oxo-tetra-decanoyl-ACP + H+ + NADPH ⇌ 12-methyl-3-hydroxy-tetra-decanoyl-ACP + NADP+ | cytosol | 1.1.1.100 | SAG0065_RS111970 or SAG0065_RS120080 | -
12-methyl-3-hydroxy-tetra-decanoyl-ACP hydro-lyase | 12-methyl-3-hydroxy-tetra-decanoyl-ACP → 12-methyl-trans-tetra-dec-2-enoyl-ACP + H2O | cytosol | 4.2.1.59 | - | -
12-methyl-trans-tetra-dec-2-enoyl-ACPNAD+ oxidoreductase (A-specific) | 12-methyl-trans-tetra-dec-2-enoyl-ACP + H+ + NADH → 12-methyl-tetra-decanoyl-ACP + NAD+ | cytosol | 1.3.1.9 | - | -
12-methyl-tetra-decanoyl-ACPmalonyl-[acyl-carrier-protein] C-acyltransferase (decarboxylating) | 12-methyl-tetra-decanoyl-ACP + H+ + Malonyl-[acyl-carrier protein] → 14-methyl-3-oxo-hexa-decanoyl-ACP + acyl carrier protein + CO2 | cytosol | 2.3.1.41 | SAG0065_RS120060 and (SAG0065_RS112005 or SAG0065_RS120085) | -
14-methyl-3-oxo-hexa-decanoyl-ACPNADP+ oxidoreductase | 14-methyl-3-oxo-hexa-decanoyl-ACP + H+ + NADPH ⇌ 14-methyl-3-hydroxy-hexa-decanoyl-ACP + NADP+ | cytosol | 1.1.1.100 | SAG0065_RS120080 or SAG0065_RS111970 | -
14-methyl-3-hydroxy-hexa-decanoyl-ACP hydro-lyase | 14-methyl-3-hydroxy-hexa-decanoyl-ACP → 14-methyl-trans-hexa-dec-2-enoyl-ACP + H2O | cytosol | 4.2.1.59 | - | -
14mtpalm2eACP[c][e]:nad[c]P+ oxidoreductase (A-specific) | 14-methyl-trans-hexa-dec-2-enoyl-ACP + H+ + NADPH → 14-methyl-hexa-decanoyl-ACP + NADP+ | cytosol | 1.3.1.10 | - | -
4-methyl-pentanoyl-ACPmalonyl-[acyl-carrier-protein] C-acyltransferase (decarboxylating) | 4-methyl-pentanoyl-ACP + H+ + Malonyl-[acyl-carrier protein] → 6-methyl-3-oxo-heptanoyl-ACP + acyl carrier protein + CO2 | cytosol | 2.3.1.41 | (SAG0065_RS112005 or SAG0065_RS120085) and SAG0065_RS120060 | -
6-methyl-3-oxo-heptanoyl-ACPNADP+ oxidoreductase | 6-methyl-3-oxo-heptanoyl-ACP + H+ + NADPH ⇌ 6-methyl-3-hydroxy-heptanoyl-ACP + NADP+ | cytosol | 1.1.1.100 | SAG0065_RS120080 or SAG0065_RS111970 | -
6-methyl-heptanoyl-ACPmalonyl-[acyl-carrier-protein] C-acyltransferase (decarboxylating) | 6-methyl-heptanoyl-ACP + H+ + Malonyl-[acyl-carrier protein] → 8-methyl-3-oxo-nonanoyl-ACP + acyl carrier protein + CO2 | cytosol | 2.3.1.41 | (SAG0065_RS120085 or SAG0065_RS112005) and SAG0065_RS120060 | -
8-methyl-3-oxo-nonanoyl-ACPNADP+ oxidoreductase | 8-methyl-3-oxo-nonanoyl-ACP + H+ + NADPH ⇌ 8-methyl-3-hydroxy-nonanoyl-ACP + NADP+ | cytosol | 1.1.1.100 | SAG0065_RS120080 or SAG0065_RS111970 | -
8-methyl-nonanoyl-ACPmalonyl-[acyl-carrier-protein] C-acyltransferase (decarboxylating) | 8-methyl-nonanoyl-ACP + H+ + Malonyl-[acyl-carrier protein] → 10-methyl-3-oxo-undecanoyl-ACP + acyl carrier protein + CO2 | cytosol | 2.3.1.41 | SAG0065_RS120060 and (SAG0065_RS112005 or SAG0065_RS120085) | -
10-methyl-3-oxo-undecanoyl-ACPNADP+ oxidoreductase | 10-methyl-3-oxo-undecanoyl-ACP + H+ + NADPH ⇌ 10-methyl-3-hydroxy-undecanoyl-ACP + NADP+ | cytosol | 1.1.1.100 | SAG0065_RS111970 or SAG0065_RS120080 | -
3-hydroxyacyl-CoA dehydratase (3-hydroxyisobutyryl-CoA) | 2-Methylprop-2-enoyl-CoA + H2O → (S)-3-Hydroxyisobutyryl-CoA | cytosol | 4.2.1.17 | WP_000667365.1 | -
2-Methylprop-2-enoyl-CoA (2-Methylbut-2-enoyl-CoA) | 2-methylcrotonoyl-CoA(4-) + H2O ⇌ (2S,3S)-3-hydroxy-2-methylbutanoyl-CoA(4-) | cytosol | 4.2.1.17 | WP_000667365.1 | -
3-hydroxyacyl-CoA dehydrogenase (2-Methylacetoacetyl-CoA) | (2S,3S)-3-hydroxy-2-methylbutanoyl-CoA(4-) + NAD+ ⇌ 2-methylacetoacetyl-CoA(4-) + H+ + NADH | cytosol | 1.1.1.35 | (SAG0065_RS117010 and unknown gene) or SAG0065_RS117010 | -
Fatty-Acid- Coenzyme A Ligase (Tetradecanoate) | ATP + CoA + tetradecanoate (n-C14:0) → AMP + Diphosphate + Tetradecanoyl-CoA (n-C14:0CoA) | cytosol | 6.2.1.3 | SAG0065_RS118735 or WP_000894044.1 | -
C160 Fatty Acid Activation | ATP + CoA + Hexadecanoate (n-C16:0) → AMP + Palmitoyl-CoA (n-C16:0CoA) + Diphosphate | cytosol | 6.2.1.3 | SAG0065_RS118735 or WP_000894044.1 | -
Fatty-Acid- Coenzyme A Ligase (Hexadecenoate) | ATP + CoA + Hexadecenoate (n-C16:1) ⇌ AMP + Hexadecenoyl-CoA (n-C16:1CoA) + Diphosphate | cytosol | - | SAG0065_RS118735 or WP_000894044.1 | -
C180 Fatty Acid Activation | ATP + CoA + octadecanoate (n-C18:0) → AMP + Diphosphate + Stearoyl-CoA (n-C18:0CoA) | cytosol | 6.2.1.3 | WP_000894044.1 or SAG0065_RS118735 | -
C181 Fatty Acid Activation | ATP + CoA + octadecenoate (n-C18:1) → AMP + Octadecenoyl-CoA (n-C18:1CoA) + Diphosphate | cytosol | 6.2.1.3 | WP_000894044.1 or SAG0065_RS118735 | -
fatty-acid--CoA ligase (ANTEISO15) | ATP + CoA + Fatty acid (Anteiso-C15:0) ⇌ fa4coa,Anteiso-C15:0 CoA Anteisopentadecanoyl-CoA + AMP + Diphosphate | cytosol | 6.2.1.3 | WP_000894044.1 or SAG0065_RS118735 | -
fatty-acid--CoA ligase (ANTEISO17) | ATP + CoA + Fatty acid (Anteiso-C17:0) ⇌ fa12coa,Anteiso-C17:0 CoA Anteisoheptadecanoyl-CoA + AMP + Diphosphate | cytosol | 6.2.1.3 | SAG0065_RS118735 or WP_000894044.1 | -
fatty-acid--CoA ligase (ISO14) | ATP + CoA + Fatty acid (Iso-C14:0) ⇌ AMP + fa1coa,Iso-C14:0 CoA Isotetradecanoyl-CoA + Diphosphate | cytosol | 6.2.1.3 | WP_000894044.1 or SAG0065_RS118735 | -
fatty-acid--CoA ligase (ISO15) | ATP + CoA + Fatty acid (Iso-C15:0) ⇌ AMP + fa3coa,Iso-C15:0 CoA Isopentadecanoyl-CoA + Diphosphate | cytosol | 6.2.1.3 | SAG0065_RS118735 or WP_000894044.1 | -
fatty-acid--CoA ligase (ISO16) | ATP + CoA + Fatty acid (iso-C16:0) ⇌ AMP + fa6coa,Iso-C16:0 CoA Isohexadecanoyl-CoA + Diphosphate | cytosol | 6.2.1.3 | WP_000894044.1 or SAG0065_RS118735 | -
fatty-acid--CoA ligase (ISO17) | ATP + CoA + Fatty acid (Iso-C17:0) ⇌ AMP + fa11coa, Iso-C17:0 CoA Isoheptadecanoyl-CoA + Diphosphate | cytosol | 6.2.1.3 | SAG0065_RS118735 or WP_000894044.1 | -
3-hydroxyacyl-CoA dehydrogenase (acetoacetyl-CoA) | Acetoacetyl-CoA + H+ + NADH ⇌ (S)-3-hydroxybutanoyl-CoA(4-) + NAD+ | cytosol | 1.1.1.35 | (SAG0065_RS117010 and unknown gene) or SAG0065_RS117010 | -
3-hydroxyacyl-CoA dehydratase (3-hydroxybutanoyl-CoA) | (S)-3-hydroxybutanoyl-CoA(4-) ⇌ crotonoyl-CoA(4-) + H2O | cytosol | 4.2.1.17 | WP_000667365.1 | -
3-hydroxyacyl-CoA dehydrogenase (3-oxohexanoyl-CoA) | 3-Oxohexanoyl-CoA + H+ + NADH ⇌ (S)-3-Hydroxyhexanoyl-CoA + NAD+ | cytosol | 1.1.1.35 | (unknown gene and SAG0065_RS117010) or SAG0065_RS117010 | -
3-hydroxyacyl-CoA dehydrogenase (3-oxooctanoyl-CoA) | 3-Oxooctanoyl-CoA + H+ + NADH ⇌ (S)-3-Hydroxyoctanoyl-CoA + NAD+ | cytosol | 1.1.1.35 | (SAG0065_RS117010 and unknown gene) or SAG0065_RS117010 | -
3-hydroxyacyl-CoA dehydratase (3-hydroxyoctanoyl-CoA) | (S)-3-Hydroxyoctanoyl-CoA ⇌ H2O + trans-Oct-2-enoyl-CoA | cytosol | 4.2.1.17 | WP_000667365.1 | -
3-hydroxyacyl-CoA dehydrogenase (3-oxodecanoyl-CoA) | 3-Oxodecanoyl-CoA + H+ + NADH ⇌ (S)-3-Hydroxydecanoyl-CoA + NAD+ | cytosol | 1.1.1.35 | (SAG0065_RS117010 and unknown gene) or SAG0065_RS117010 | -
3-hydroxyacyl-CoA dehydratase (3-hydroxydecanoyl-CoA) | (S)-3-Hydroxydecanoyl-CoA ⇌ trans-Dec-2-enoyl-CoA + H2O | cytosol | 4.2.1.17 | WP_000667365.1 | -
3-hydroxyacyl-CoA dehydrogenase (3-oxododecanoyl-CoA) | 3-Oxododecanoyl-CoA + H+ + NADH ⇌ (S)-3-Hydroxydodecanoyl-CoA + NAD+ | cytosol | 1.1.1.35 | (unknown gene and SAG0065_RS117010) or SAG0065_RS117010 | -
3-hydroxyacyl-CoA dehydratase (3-hydroxydodecanoyl-CoA) | (S)-3-Hydroxydodecanoyl-CoA ⇌ trans-Dodec-2-enoyl-CoA + H2O | cytosol | 4.2.1.17 | WP_000667365.1 | -
3-hydroxyacyl-CoA dehydrogenase (3-oxotetradecanoyl-CoA) | 3-Oxotetradecanoyl-CoA + H+ + NADH ⇌ (S)-3-Hydroxytetradecanoyl-CoA + NAD+ | cytosol | 1.1.1.35 | (SAG0065_RS117010 and unknown gene) or SAG0065_RS117010 | -
3-hydroxyacyl-CoA dehydratase (3-hydroxytetradecanoyl-CoA) | (S)-3-Hydroxytetradecanoyl-CoA ⇌ H2O + trans-Tetradec-2-enoyl-CoA | cytosol | 4.2.1.17 | WP_000667365.1 | -
3-hydroxyacyl-CoA dehydrogenase (3-oxohexadecanoyl-CoA) | 3-oxopalmitoyl-CoA(4-) + H+ + NADH ⇌ (S)-3-Hydroxyhexadecanoyl-CoA + NAD+ | cytosol | 1.1.1.35 | (SAG0065_RS117010 and unknown gene) or SAG0065_RS117010 | -
3-hydroxyacyl-CoA dehydratase (3-hydroxyhexadecanoyl-CoA) | (S)-3-Hydroxyhexadecanoyl-CoA ⇌ H2O + trans-Hexadec-2-enoyl-CoA | cytosol | 4.2.1.17 | WP_000667365.1 | -
3-hydroxyadipyl-CoA dehydrogenase (NADH) | (3S)-3-Hydroxyadipyl-CoA + NAD+ → H+ + NADH + 3-Oxoadipyl-CoA | cytosol | 1.1.1.35 | (unknown gene and SAG0065_RS117010) or SAG0065_RS117010 | -
beta-ketoacyl-ACP synthase | Acetyl-ACP + H+ + Malonyl-[acyl-carrier protein] → acyl carrier protein + Acetoacetyl-ACP + CO2 | cytosol | 2.3.1.41 | SAG0065_RS120060 and (SAG0065_RS120085 or SAG0065_RS112005) | -
3-oxoacyl-[acyl-carrier-protein] reductase (n-C4:0) | Acetoacetyl-ACP + H+ + NADPH ⇌ (3R)-3-Hydroxyacyl-[acyl-carrier protein] + NADP+ | cytosol | 1.1.1.100 | SAG0065_RS120080 or SAG0065_RS111970 | -
3-hydroxyacyl-[acyl-carrier-protein] dehydratase (n-C4:0) | (3R)-3-Hydroxyacyl-[acyl-carrier protein] → But-2-enoyl-[acyl-carrier protein] + H2O | cytosol | 4.2.1.59 | - | -
enoyl-[acyl-carrier-protein] reductase (NADH) (n-C4:0) | But-2-enoyl-[acyl-carrier protein] + H+ + NADH → Butyryl-ACP (n-C4:0ACP) + NAD+ | cytosol | 1.3.1.9 | - | -
3-oxoacyl-[acyl-carrier-protein] synthase (n-C6:0) | Butyryl-ACP (n-C4:0ACP) + H+ + Malonyl-[acyl-carrier protein] → 3-Oxohexanoyl-[acyl-carrier protein] + acyl carrier protein + CO2 | cytosol | 2.3.1.41 | SAG0065_RS120060 and (SAG0065_RS112005 or SAG0065_RS120085) | -
3-oxoacyl-[acyl-carrier-protein] reductase (n-C6:0) | 3-Oxohexanoyl-[acyl-carrier protein] + H+ + NADPH ⇌ (R)-3-Hydroxyhexanoyl-[acyl-carrier protein] + NADP+ | cytosol | 1.1.1.100 | SAG0065_RS111970 or SAG0065_RS120080 | -
3-hydroxyacyl-[acyl-carrier-protein] dehydratase (n-C6:0) | (R)-3-Hydroxyhexanoyl-[acyl-carrier protein] → H2O + trans-Hex-2-enoyl-[acyl-carrier protein] | cytosol | 4.2.1.59 | - | -
enoyl-[acyl-carrier-protein] reductase (NADH) (n-C6:0) | H+ + NADH + trans-Hex-2-enoyl-[acyl-carrier protein] → Hexanoyl-ACP (n-C6:0ACP) + NAD+ | cytosol | 1.3.1.9 | - | -
3-oxoacyl-[acyl-carrier-protein] synthase (n-C8:0) | H+ + Hexanoyl-ACP (n-C6:0ACP) + Malonyl-[acyl-carrier protein] → 3-Oxooctanoyl-[acyl-carrier protein] + acyl carrier protein + CO2 | cytosol | 2.3.1.41 | (SAG0065_RS112005 or SAG0065_RS120085) and SAG0065_RS120060 | -
3-oxoacyl-[acyl-carrier-protein] reductase (n-C8:0) | 3-Oxooctanoyl-[acyl-carrier protein] + H+ + NADPH ⇌ (R)-3-Hydroxyoctanoyl-[acyl-carrier protein] + NADP+ | cytosol | 1.1.1.100 | SAG0065_RS120080 or SAG0065_RS111970 | -
3-hydroxyacyl-[acyl-carrier-protein] dehydratase (n-C8:0) | (R)-3-Hydroxyoctanoyl-[acyl-carrier protein] → H2O + trans-Oct-2-enoyl-[acyl-carrier protein] | cytosol | 4.2.1.59 | - | -
enoyl-[acyl-carrier-protein] reductase (NADH) (n-C8:0) | H+ + NADH + trans-Oct-2-enoyl-[acyl-carrier protein] → NAD+ + Octanoyl-ACP (n-C8:0ACP) | cytosol | 1.3.1.9 | - | -
3-oxoacyl-[acyl-carrier-protein] synthase (n-C10:0) | H+ + Malonyl-[acyl-carrier protein] + Octanoyl-ACP (n-C8:0ACP) → 3-Oxodecanoyl-[acyl-carrier protein] + acyl carrier protein + CO2 | cytosol | 2.3.1.41 | (SAG0065_RS112005 or SAG0065_RS120085) and SAG0065_RS120060 | -
3-oxoacyl-[acyl-carrier-protein] reductase (n-C10:0) | 3-Oxodecanoyl-[acyl-carrier protein] + H+ + NADPH ⇌ (R)-3-Hydroxydecanoyl-[acyl-carrier protein] + NADP+ | cytosol | 1.1.1.100 | SAG0065_RS120080 or SAG0065_RS111970 | -
3-hydroxyacyl-[acyl-carrier-protein] dehydratase (n-C10:0) | (R)-3-Hydroxydecanoyl-[acyl-carrier protein] → H2O + trans-Dec-2-enoyl-[acyl-carrier protein] | cytosol | 4.2.1.59 | - | -
enoyl-[acyl-carrier-protein] reductase (NADH) (n-C10:0) | H+ + NADH + trans-Dec-2-enoyl-[acyl-carrier protein] → Decanoyl-ACP (n-C10:0ACP) + NAD+ | cytosol | 1.3.1.9 | - | -
3-oxoacyl-[acyl-carrier-protein] synthase (n-C12:0) | Decanoyl-ACP (n-C10:0ACP) + H+ + Malonyl-[acyl-carrier protein] → 3-Oxododecanoyl-[acyl-carrier protein] + acyl carrier protein + CO2 | cytosol | 2.3.1.41 | SAG0065_RS120060 and (SAG0065_RS112005 or SAG0065_RS120085) | -
3-oxoacyl-[acyl-carrier-protein] reductase (n-C12:0) | 3-Oxododecanoyl-[acyl-carrier protein] + H+ + NADPH ⇌ (R)-3-Hydroxydodecanoyl-[acyl-carrier protein] + NADP+ | cytosol | 1.1.1.100 | SAG0065_RS120080 or SAG0065_RS111970 | -
3-hydroxyacyl-[acyl-carrier-protein] dehydratase (n-C12:0) | (R)-3-Hydroxydodecanoyl-[acyl-carrier protein] → H2O + trans-Dodec-2-enoyl-[acyl-carrier protein] | cytosol | 4.2.1.59 | - | -
enoyl-[acyl-carrier-protein] reductase (NADH) (n-C12:0) | H+ + NADH + trans-Dodec-2-enoyl-[acyl-carrier protein] → Dodecanoyl-ACP (n-C12:0ACP) + NAD+ | cytosol | 1.3.1.9 | - | -
3-oxoacyl-[acyl-carrier-protein] synthase (n-C14:0) | Dodecanoyl-ACP (n-C12:0ACP) + H+ + Malonyl-[acyl-carrier protein] → 3-Oxotetradecanoyl-[acyl-carrier protein] + acyl carrier protein + CO2 | cytosol | 2.3.1.41 | (SAG0065_RS120085 or SAG0065_RS112005) and SAG0065_RS120060 | -
3-oxoacyl-[acyl-carrier-protein] reductase (n-C14:0) | 3-Oxotetradecanoyl-[acyl-carrier protein] + H+ + NADPH ⇌ (R)-3-Hydroxytetradecanoyl-[acyl-carrier protein] + NADP+ | cytosol | 1.1.1.100 | SAG0065_RS120080 or SAG0065_RS111970 | -
3-hydroxyacyl-[acyl-carrier-protein] dehydratase (n-C14:0) | (R)-3-Hydroxytetradecanoyl-[acyl-carrier protein] → H2O + trans-Tetradec-2-enoyl-[acyl-carrier protein] | cytosol | 4.2.1.59 | - | -
enoyl-[acyl-carrier-protein] reductase (NADH) (n-C14:0) | H+ + NADH + trans-Tetradec-2-enoyl-[acyl-carrier protein] → Myristoyl-ACP (n-C14:0ACP) + NAD+ | cytosol | 1.3.1.9 | - | -
3-oxoacyl-[acyl-carrier-protein] synthase (n-C16:0) | H+ + Malonyl-[acyl-carrier protein] + Myristoyl-ACP (n-C14:0ACP) → 3-Oxohexadecanoyl-[acyl-carrier protein] + acyl carrier protein + CO2 | cytosol | 2.3.1.41 | SAG0065_RS120060 and (SAG0065_RS120085 or SAG0065_RS112005) | -
3-oxoacyl-[acyl-carrier-protein] reductase (n-C16:0) | 3-Oxohexadecanoyl-[acyl-carrier protein] + H+ + NADPH ⇌ R-3-hydroxypalmitoyl-[acyl-carrier protein] + NADP+ | cytosol | 1.1.1.100 | SAG0065_RS111970 or SAG0065_RS120080 | -
3-hydroxyacyl-[acyl-carrier-protein] dehydratase (n-C16:0) | R-3-hydroxypalmitoyl-[acyl-carrier protein] → H2O + trans-Hexadec-2-enoyl-[acyl-carrier protein] | cytosol | 4.2.1.59 | - | -
enoyl-[acyl-carrier-protein] reductase (NADH) (n-C16:0) | H+ + NADH + trans-Hexadec-2-enoyl-[acyl-carrier protein] → NAD+ + Palmitoyl-ACP (n-C16:0ACP) | cytosol | 1.3.1.9 | - | -
3-oxoacyl-[acyl-carrier-protein] synthase (n-C18:0) | H+ + Malonyl-[acyl-carrier protein] + Palmitoyl-ACP (n-C16:0ACP) → 3-Oxooctadecanoyl-[acyl-carrier protein] + acyl carrier protein + CO2 | cytosol | 2.3.1.41 | SAG0065_RS120060 and (SAG0065_RS112005 or SAG0065_RS120085) | -
3-oxoacyl-[acyl-carrier-protein] reductase (n-C18:0) | 3-Oxooctadecanoyl-[acyl-carrier protein] + H+ + NADPH ⇌ (R)-3-Hydroxyoctadecanoyl-[acyl-carrier protein] + NADP+ | cytosol | 1.1.1.100 | SAG0065_RS111970 or SAG0065_RS120080 | -
3-hydroxyacyl-[acyl-carrier-protein] dehydratase (n-C18:0) | (R)-3-Hydroxyoctadecanoyl-[acyl-carrier protein] → H2O + trans-octadec-2-enoyl-[acyl-carrier protein] | cytosol | 4.2.1.59 | - | -
enoyl-[acyl-carrier-protein] reductase (NADH) (n-C18:0) | H+ + NADH + trans-octadec-2-enoyl-[acyl-carrier protein] → NAD+ + Octadecanoyl-ACP (n-C18:0ACP) | cytosol | 1.3.1.9 | - | -

Genes: SAG0065_RS120080, SAG0065_RS111970, SAG0065_RS112005, SAG0065_RS120085, SAG0065_RS120060, WP_000667365.1, SAG0065_RS118735, WP_000894044.1, SAG0065_RS117010